One subsystem of AGORA2 Salmonella enterica subsp enterica serovar Typhi str CR0044, a genome-scale metabolic model of Salmonella enterica subsp enterica serovar Typhi str CR0044, version 2.01: 4 reactions and 7 genes.

- (R)-5-Diphosphomevalonate + ATP -> ADP + CO2 + Isopentenyl diphosphate + phosphate in the cytosol. Diphosphomevalonate Decarboxylase, Cytosol, encoded by WP_000137619.1. MetaNetX MNXR68753.
- Isopentenyl diphosphate <-> Dimethylallyl diphosphate in the cytosol. Isopentenyl-Diphosphate D-Isomerase (EC 5.3.3.2), encoded by WP_000133998.1 or Y3Y_RS0117445. Rhea 23287; KEGG R01123; MetaNetX MNXR100796.
- Farnesyl diphosphate <-> alpha-Farnesene + Diphosphate in the cytosol. (2E,6E)-farnesyl-diphosphate diphosphate-lyase(alpha-farnesene-forming), encoded by Y3Y_RS0103405 or WP_000918475.1.
- ATP + (R)-mevalonate -> (R)-5-phosphonatomevalonate(3-) + ADP + H+ in the cytosol. Mevalonate Kinase (ATP) Cytosol, encoded by Y3Y_RS0108865 or WP_001219273.1. MetaNetX MNXR3507.

Genes: WP_000137619.1, Y3Y_RS0103405, WP_000918475.1, WP_000133998.1, Y3Y_RS0117445, Y3Y_RS0108865, WP_001219273.1

Subsystem: Squalene and cholesterol synthesis